A KEGG organism pathway
Organism: Saccharolobus islandicus Y.G.57.14 (Prokaryotes > Archaea > Thermoproteota > Saccharolobus)
Projected from a reference pathway through KEGG orthologs, so not all of it need apply to this organism.

[Reaction sequence 1]
1) Propanoyl-CoA => (S)-Methylmalonyl-CoA. ATP + Propanoyl-CoA + HCO3- <=> ADP + Orthophosphate + (S)-Methylmalonyl-CoA (R01859, EC 6.4.1.3). Catalysed by acetyl-CoA/propionyl-CoA carboxylase: YG5714_0257; acetyl-CoA/propionyl-CoA carboxylase: YG5714_0255; biotin carboxyl carrier protein: YG5714_0256.
2) (S)-Methylmalonyl-CoA <=> (R)-Methylmalonyl-CoA. (R)-Methylmalonyl-CoA <=> (S)-Methylmalonyl-CoA (R02765, EC 5.1.99.1). Catalysed by methylmalonyl-CoA/ethylmalonyl-CoA epimerase: YG5714_0220.
3) (R)-Methylmalonyl-CoA <=> Succinyl-CoA (R00833, EC 5.4.99.2). Catalysed by methylmalonyl-CoA mutase, N-terminal domain: YG5714_0219; methylmalonyl-CoA mutase, C-terminal domain: YG5714_0078.

[Further reactions]
Propenoyl-CoA <=> 3-Hydroxypropionyl-CoA. 3-Hydroxypropionyl-CoA <=> Propenoyl-CoA + H2O (R03045, EC 4.2.1.17). Catalysed by enoyl-CoA hydratase: YG5714_2864.
2-Methylcitrate => (Z)-But-2-ene-1,2,3-tricarboxylate. 2-Methylcitrate <=> (Z)-But-2-ene-1,2,3-tricarboxylate + H2O (R04424, EC 4.2.1.79). Catalysed by 2-methylcitrate dehydratase: YG5714_2904.
(Z)-But-2-ene-1,2,3-tricarboxylate <=> (2S,3R)-3-Hydroxybutane-1,2,3-tricarboxylate. (2S,3R)-3-Hydroxybutane-1,2,3-tricarboxylate <=> (Z)-But-2-ene-1,2,3-tricarboxylate + H2O (R04425, EC 4.2.1.99). Catalysed by aconitate hydratase A / 2-methylisocitrate dehydratase: YG5714_1127.
(2S,3R)-3-Hydroxybutane-1,2,3-tricarboxylate <=> Succinate. (2S,3R)-3-Hydroxybutane-1,2,3-tricarboxylate <=> Pyruvate + Succinate (R00409, EC 4.1.3.30). Catalysed by isocitrate/methylisocitrate lyase: YG5714_0575; methylisocitrate lyase: YG5714_2903.
Propanoyl-CoA <=> Propionyladenylate. Propionyladenylate + CoA <=> AMP + Propanoyl-CoA (R00926, EC 6.2.1.1). Catalysed by acetyl-CoA synthetase: YG5714_0033, YG5714_0584, YG5714_0595, YG5714_0775, YG5714_0827, YG5714_0831, YG5714_0994, YG5714_1014, YG5714_2596.
Propionyladenylate <=> Propanoate. ATP + Propanoate <=> Diphosphate + Propionyladenylate (R01354, EC 6.2.1.1). Catalysed by acetyl-CoA synthetase: YG5714_0033, YG5714_0584, YG5714_0595, YG5714_0775, YG5714_0827, YG5714_0831, YG5714_0994, YG5714_1014, YG5714_2596.
Propanoate <=> Propanoyl-CoA. ATP + Propanoate + CoA <=> ADP + Orthophosphate + Propanoyl-CoA (R00920, EC 6.2.1.13). Catalysed by acetate---CoA ligase (ADP-forming): YG5714_0943.
Propanoyl-CoA => 2-Oxobutanoate. 2 Oxidized ferredoxin + 2-Oxobutanoate + CoA <=> 2 Reduced ferredoxin + Propanoyl-CoA + CO2 + 2 H+ (R01199, EC 1.2.7.1). Catalysed by pyruvate ferredoxin oxidoreductase alpha subunit: YG5714_0361, YG5714_2730; pyruvate ferredoxin oxidoreductase beta subunit: YG5714_0362, YG5714_0373, YG5714_2731; pyruvate ferredoxin oxidoreductase delta subunit: YG5714_0360, YG5714_0375, YG5714_2729; pyruvate ferredoxin oxidoreductase gamma subunit: YG5714_0376, YG5714_2728.
Enzyme N6-(dihydrolipoyl)lysine => Enzyme N6-(lipoyl)lysine. Enzyme N6-(dihydrolipoyl)lysine + NAD+ <=> Enzyme N6-(lipoyl)lysine + NADH + H+ (R07618, EC 1.8.1.4). Catalysed by dihydrolipoyl dehydrogenase: YG5714_0803, YG5714_1101, YG5714_2924.
beta-Alanine <=> 3-Oxopropanoate. beta-Alanine + 2-Oxoglutarate <=> 3-Oxopropanoate + L-Glutamate (R00908, EC 2.6.1.19). Catalysed by 4-aminobutyrate aminotransferase: YG5714_2276.
Acetyl-CoA => Malonyl-CoA. ATP + Acetyl-CoA + HCO3- <=> ADP + Orthophosphate + Malonyl-CoA (R00742, EC 6.4.1.2). Catalysed by acetyl-CoA/propionyl-CoA carboxylase: YG5714_0257; acetyl-CoA/propionyl-CoA carboxylase: YG5714_0255; biotin carboxyl carrier protein: YG5714_0256.
Succinate <=> Succinyl-CoA. ATP + Succinate + CoA <=> ADP + Orthophosphate + Succinyl-CoA (R00405, EC 6.2.1.5). Catalysed by succinyl-CoA synthetase alpha subunit: YG5714_0277; succinyl-CoA synthetase beta subunit: YG5714_0278.

[Compounds on the reference map, across all species]
Acetyl-CoA; Oxaloacetate; Succinate; Thiamin diphosphate; Malonyl-CoA; Succinyl-CoA; beta-Alanine; Propanoyl-CoA; 2-Oxobutanoate; Glycerone phosphate; Propanoate; (S)-Lactate; 3-Oxopropanoate; (S)-Lactaldehyde; Propanal; Acrylic acid; Methylglyoxal; Propane-1,2-diol; (S)-Methylmalonyl-CoA; Propynoate; Lactoyl-CoA; Propenoyl-CoA; 3-Hydroxypropanoate; (R)-Methylmalonyl-CoA; Methylmalonate; 2-Methylcitrate; beta-Alanyl-CoA; Propanoyl phosphate; (Z)-But-2-ene-1,2,3-tricarboxylate; (2S,3R)-3-Hydroxybutane-1,2,3-tricarboxylate; Hydroxyacetone; 3-Hydroxypropionyl-CoA; Propane-1-ol; Propionyladenylate; 2-Hydroxybutanoic acid; 3-Oxopropionyl-CoA; (S)-Methylmalonate semialdehyde; Enzyme N6-(lipoyl)lysine; Enzyme N6-(dihydrolipoyl)lysine; 2-(alpha-Hydroxypropyl)thiamine diphosphate; Enzyme N6-(S-propyldihydrolipoyl)lysine; 2-Methyl-trans-aconitate

This pathway is Propanoate metabolism - Saccharolobus islandicus Y.G.57.14.
KEGG pathway siy00640
Class: Metabolism > Carbohydrate metabolism

[Modules complete in this genome]
Propanoyl-CoA metabolism, propanoyl-CoA => succinyl-CoA (M00741)

[Related pathways]
Glycolysis / Gluconeogenesis; Citrate cycle (TCA cycle); Glycine, serine and threonine metabolism; Cysteine and methionine metabolism; Valine, leucine and isoleucine degradation; beta-Alanine metabolism; Pyruvate metabolism; C5-Branched dibasic acid metabolism; Pantothenate and CoA biosynthesis
